Pathway: Sulfur metabolism - Bacillus sp. DU-106
KEGG pathway bacd00920
Organism: Bacillus sp. DU-106 (Prokaryotes > Bacteria > Bacilli > Bacillus)
Projected from a reference pathway through KEGG orthologs, so not all of it need apply to this organism.
Only part of this genome's gene assignments is listed here.
Class: Metabolism > Energy metabolism

## Cysteine biosynthesis, serine => cysteine (module M00021, complete in this genome)
1) L-Serine => O-Acetyl-L-serine. L-Serine + Acetyl-CoA <=> O-Acetyl-L-serine + CoA (R00586, EC 2.3.1.30). Catalysed by serine O-acetyltransferase: cysE (C3Y97_00565).
2) O-Acetyl-L-serine + Hydrogen sulfide => L-Cysteine. O-Acetyl-L-serine + Hydrogen sulfide <=> L-Cysteine + Acetate (R00897, EC 2.5.1.47). Catalysed by cysteine synthase: cysK (C3Y97_00390), cysK (C3Y97_09090).

## Further reactions
- Sulfate <=> Adenylyl sulfate. ATP + Sulfate <=> Diphosphate + Adenylyl sulfate (R00529, EC 2.7.7.4). Catalysed by sulfate adenylyltransferase: sat (C3Y97_07305).
- Adenylyl sulfate => 3'-Phosphoadenylyl sulfate. ATP + Adenylyl sulfate <=> ADP + 3'-Phosphoadenylyl sulfate (R00509, EC 2.7.1.25). Catalysed by adenylylsulfate kinase: cysC (C3Y97_07310).
- Alkanesulfonate => Sulfite. Alkanesulfonate + Reduced FMN + Oxygen <=> Aldehyde + FMN + Sulfite + H2O (R07210, EC 1.14.14.5). Catalysed by alkanesulfonate monooxygenase: ssuD (C3Y97_14530).
- Methanesulfonic acid => Sulfite. Methanesulfonic acid + Reduced FMN + Oxygen <=> FMN + Sulfite + H2O + Formaldehyde (R10206, EC 1.14.14.34, 1.14.14.5). Catalysed by alkanesulfonate monooxygenase: ssuD.

## Modules complete in this genome
- Cysteine biosynthesis, serine => cysteine (M00021)
